One carbon pool by folate in Bartonella bacilliformis
Subsystem of 774.13 (emmamglass/PATHGENN), a genome-scale metabolic model of Bartonella bacilliformis. It holds 12 reactions and 8 genes.
The model file names no subsystems; reactions are grouped by the subsystem or pathway that their identifiers have in BiGG, VMH, KEGG or MetaCyc, so a group may be only a fragment of its pathway.
Gene identifiers with a prefix, such as bbk:BARBAKC583_1096, appear to be sequence matches in KEGG and can belong to other species.

- 5-Formyltetrahydrofolate + H+ -> 5-10-Methenyltetrahydrofolate + H2O in the cytosol. RXN-6321 (EC 2.1.2.10), encoded by bbk:BARBAKC583_1096 or msd:MYSTI_06963.
- N-Formyl-GAR + 2 H+ + Tetrahydrofolate <-> H2O + 5-10-Methenyltetrahydrofolate + GAR in the cytosol. N2-Formyl-N1-(5-phospho-D-ribosyl)glycinamide formyltransferase (EC 2.1.2.2), encoded by bbk:BARBAKC583_0764.
- H+ + 10-Formyltetrahydrofolate <-> H2O + 5-10-Methenyltetrahydrofolate in the cytosol. Methenyltetrahydrofolate Cyclohydrolase (EC 3.5.4.9), encoded by bbk:BARBAKC583_0297.
- NADPH + 5-10-Methenyltetrahydrofolate <-> NADP + 5-10-Methylenetetrahydrofolate in the cytosol. Methylenetetrahydrofolate Dehydrogenase (Nadp+) (EC 1.5.1.5), encoded by bbk:BARBAKC583_0297.
- ATP + 5-Formyltetrahydrofolate -> ADP + Phosphate + 5-10-Methenyltetrahydrofolate in the cytosol. 5-Formyltetrahydrofolate Cyclo-Ligase (EC 6.3.3.2), encoded by bbk:BARBAKC583_0203.
- L-Methionyl-tRNA + 10-Formyltetrahydrofolate <-> N-Formylmethionyl-tRNA + H+ + Tetrahydrofolate in the cytosol. 10-Formyltetrahydrofolate:L-methionyl-tRNA N-formyltransferase (EC 2.1.2.9), encoded by tmr:Tmar_0918 or bbk:BARBAKC583_1320.
- Folate + 2 NADPH + 2 H+ <-> 2 NADP + Tetrahydrofolate in the cytosol. 5,6,7,8-Tetrahydrofolate:Nadp+ Oxidoreductase (EC 1.5.1.3), encoded by bbk:BARBAKC583_0925.
- NADP + Tetrahydrofolate <-> NADPH + H+ + Dihydrofolate in the cytosol. 5,6,7,8-tetrahydrofolate:NADP+ oxidoreductase (EC 1.5.1.3), encoded by bbk:BARBAKC583_0925.
- NAD + Dihydrofolate <-> NADH + H+ + Folate in the cytosol. Dihydrofolate:NAD+ oxidoreductase (EC 1.5.1.3), encoded by bbk:BARBAKC583_0925.
- 2 NAD + Tetrahydrofolate <-> 2 NADH + 2 H+ + Folate in the cytosol. 5,6,7,8-Tetrahydrofolate:NAD+ oxidoreductase (EC 1.5.1.3), encoded by bbk:BARBAKC583_0925.
- NADP + Dihydrofolate <-> NADPH + H+ + Folate in the cytosol. Dihydrofolate:NADP+ oxidoreductase (EC 1.5.1.3), encoded by bbk:BARBAKC583_0925.
- NADH + H+ + Dihydrofolate <-> NAD + Tetrahydrofolate in the cytosol. 5,6,7,8-Tetrahydrofolate:NAD+ oxidoreductase (EC 1.5.1.3), encoded by bbk:BARBAKC583_0925.